Cardiolipin Biosynthesis CL(8:0/i-13:0/i-14:0/21:0) (SMP0432961)

Organism: Mus musculus
Category: Metabolite Pathway / Metabolic

Description
Cardiolipin (CL) is an important component of the inner mitochondrial membrane where it constitutes about 20% of the total lipid composition. It is essential for the optimal function of numerous enzymes that are involved in mitochondrial energy metabolism (Wikipedia). Cardiolipin biosynthesis occurs mainly in the mitochondria, but there also exists an alternative synthesis route for CDP-diacylglycerol that takes place in the endoplasmic reticulum. This second route may supplement this pathway. All membrane-localized enzymes are coloured dark green in the image. First, dihydroxyacetone phosphate (or glycerone phosphate) from glycolysis is used by the cytosolic enzyme glycerol-3-phosphate dehydrogenase [NAD(+)] to synthesize sn-glycerol 3-phosphate. Second, the mitochondrial outer membrane enzyme glycerol-3-phosphate acyltransferase esterifies an acyl-group to the sn-1 position of sn-glycerol 3-phosphate to form 1-acyl-sn-glycerol 3-phosphate (lysophosphatidic acid or LPA). Third, the enzyme 1-acyl-sn-glycerol-3-phosphate acyltransferase converts LPA into phosphatidic acid (PA or 1,2-diacyl-sn-glycerol 3-phosphate) by esterifying an acyl-group to the sn-2 position of the glycerol backbone. PA is then transferred to the inner mitochondrial membrane to continue cardiolipin synthesis. Fourth, magnesium-dependent phosphatidate cytidylyltransferase catalyzes the conversion of PA into CDP-diacylglycerol. Fifth, CDP-diacylglycerol--glycerol-3-phosphate 3-phosphatidyltransferase synthesizes phosphatidylglycerophosphate (PGP). Sixth, phosphatidylglycerophosphatase and protein-tyrosine phosphatase dephosphorylates PGP to form phosphatidylglycerol (PG). Last, cardiolipin synthase catalyzes the synthesis of cardiolipin by transferring a phosphatidyl group from a second CDP-diacylglycerol to PG. It requires a divalent metal cation cofactor.

References
PMID 3027100, PMID 3755721, PMID 3015943, PMID 1721057, PMID 16682971, PMID 16141072